Reactions with no subsystem in Saccharomyces cerevisiae S288C (part 112 of 132)
Subsystem of modelSCE_BGL (edkerk/pcSecYeastSpecies), a genome-scale metabolic model of Saccharomyces cerevisiae S288C. It holds 21256 reactions and 874 genes.

19060. r_YOR391C_peptide_translation
   954 H2O + 477 ATP + 477 GTP + 23 Ala-tRNA(Ala) + 8 Arg-tRNA(Arg) + 12 Asn-tRNA(Asn) + 15 Asp-tRNA(Asp) + Cys-tRNA(Cys) + Gln-tRNA(Gln) + 12 Glu-tRNA(Glu) + 22 Gly-tRNA(Gly) + 6 His-tRNA(His) + 18 Ile-tRNA(Ile) + 18 Leu-tRNA(Leu) + 19 Lys-tRNA(Lys) + 3 Met-tRNA(Met) + 15 Phe-tRNA(Phe) + 9 Pro-tRNA(Pro) + 15 Ser-tRNA(Ser) + 16 Thr-tRNA(Thr) + 2 Trp-tRNA(Trp) + 10 Tyr-tRNA(Tyr) + 13 Val-tRNA(Val) => 954 H+ + 954 phosphate + 477 ADP + 477 GDP + 23 tRNA(Ala) + 8 tRNA(Arg) + 12 tRNA(Asn) + 15 tRNA(Asp) + tRNA(Cys) + tRNA(Gln) + 12 tRNA(Glu) + 22 tRNA(Gly) + 6 tRNA(His) + 18 tRNA(Ile) + 18 tRNA(Leu) + 19 tRNA(Lys) + 3 tRNA(Met) + 15 tRNA(Phe) + 9 tRNA(Pro) + 15 tRNA(Ser) + 16 tRNA(Thr) + 2 tRNA(Trp) + 10 tRNA(Tyr) + 13 tRNA(Val) + YOR391C_peptide  (cytoplasm)

19061. r_YOR393W_peptide_translation
   1754 H2O + 877 ATP + 877 GTP + 46 Ala-tRNA(Ala) + 17 Arg-tRNA(Arg) + 21 Asn-tRNA(Asn) + 26 Asp-tRNA(Asp) + 7 Cys-tRNA(Cys) + 11 Gln-tRNA(Gln) + 32 Glu-tRNA(Glu) + 38 Gly-tRNA(Gly) + 10 His-tRNA(His) + 33 Ile-tRNA(Ile) + 37 Leu-tRNA(Leu) + 25 Lys-tRNA(Lys) + 9 Met-tRNA(Met) + 12 Phe-tRNA(Phe) + 16 Pro-tRNA(Pro) + 32 Ser-tRNA(Ser) + 19 Thr-tRNA(Thr) + 5 Trp-tRNA(Trp) + 14 Tyr-tRNA(Tyr) + 28 Val-tRNA(Val) => 1754 H+ + 1754 phosphate + 877 ADP + 877 GDP + 46 tRNA(Ala) + 17 tRNA(Arg) + 21 tRNA(Asn) + 26 tRNA(Asp) + 7 tRNA(Cys) + 11 tRNA(Gln) + 32 tRNA(Glu) + 38 tRNA(Gly) + 10 tRNA(His) + 33 tRNA(Ile) + 37 tRNA(Leu) + 25 tRNA(Lys) + 9 tRNA(Met) + 12 tRNA(Phe) + 16 tRNA(Pro) + 32 tRNA(Ser) + 19 tRNA(Thr) + 5 tRNA(Trp) + 14 tRNA(Tyr) + 28 tRNA(Val) + YOR393W_peptide  (cytoplasm)

19062. r_YPL015C_peptide_translation
   1434 H2O + 717 ATP + 717 GTP + 22 Ala-tRNA(Ala) + 11 Arg-tRNA(Arg) + 12 Asn-tRNA(Asn) + 26 Asp-tRNA(Asp) + 7 Cys-tRNA(Cys) + 15 Gln-tRNA(Gln) + 27 Glu-tRNA(Glu) + 21 Gly-tRNA(Gly) + 12 His-tRNA(His) + 16 Ile-tRNA(Ile) + 34 Leu-tRNA(Leu) + 30 Lys-tRNA(Lys) + 6 Met-tRNA(Met) + 19 Phe-tRNA(Phe) + 20 Pro-tRNA(Pro) + 29 Ser-tRNA(Ser) + 14 Thr-tRNA(Thr) + 3 Trp-tRNA(Trp) + 9 Tyr-tRNA(Tyr) + 25 Val-tRNA(Val) => 1434 H+ + 1434 phosphate + 717 ADP + 717 GDP + 22 tRNA(Ala) + 11 tRNA(Arg) + 12 tRNA(Asn) + 26 tRNA(Asp) + 7 tRNA(Cys) + 15 tRNA(Gln) + 27 tRNA(Glu) + 21 tRNA(Gly) + 12 tRNA(His) + 16 tRNA(Ile) + 34 tRNA(Leu) + 30 tRNA(Lys) + 6 tRNA(Met) + 19 tRNA(Phe) + 20 tRNA(Pro) + 29 tRNA(Ser) + 14 tRNA(Thr) + 3 tRNA(Trp) + 9 tRNA(Tyr) + 25 tRNA(Val) + YPL015C_peptide  (cytoplasm)

19063. r_YPL023C_peptide_translation
   2634 H2O + 1317 ATP + 1317 GTP + 46 Ala-tRNA(Ala) + 32 Arg-tRNA(Arg) + 24 Asn-tRNA(Asn) + 42 Asp-tRNA(Asp) + 6 Cys-tRNA(Cys) + 20 Gln-tRNA(Gln) + 52 Glu-tRNA(Glu) + 43 Gly-tRNA(Gly) + 17 His-tRNA(His) + 49 Ile-tRNA(Ile) + 64 Leu-tRNA(Leu) + 37 Lys-tRNA(Lys) + 11 Met-tRNA(Met) + 30 Phe-tRNA(Phe) + 33 Pro-tRNA(Pro) + 54 Ser-tRNA(Ser) + 36 Thr-tRNA(Thr) + 12 Trp-tRNA(Trp) + 22 Tyr-tRNA(Tyr) + 28 Val-tRNA(Val) => 2634 H+ + 2634 phosphate + 1317 ADP + 1317 GDP + 46 tRNA(Ala) + 32 tRNA(Arg) + 24 tRNA(Asn) + 42 tRNA(Asp) + 6 tRNA(Cys) + 20 tRNA(Gln) + 52 tRNA(Glu) + 43 tRNA(Gly) + 17 tRNA(His) + 49 tRNA(Ile) + 64 tRNA(Leu) + 37 tRNA(Lys) + 11 tRNA(Met) + 30 tRNA(Phe) + 33 tRNA(Pro) + 54 tRNA(Ser) + 36 tRNA(Thr) + 12 tRNA(Trp) + 22 tRNA(Tyr) + 28 tRNA(Val) + YPL023C_peptide  (cytoplasm)

19064. r_YPL028W_peptide_translation
   1598 H2O + 799 ATP + 799 GTP + 53 Ala-tRNA(Ala) + 11 Arg-tRNA(Arg) + 19 Asn-tRNA(Asn) + 19 Asp-tRNA(Asp) + 6 Cys-tRNA(Cys) + 16 Gln-tRNA(Gln) + 22 Glu-tRNA(Glu) + 38 Gly-tRNA(Gly) + 6 His-tRNA(His) + 25 Ile-tRNA(Ile) + 29 Leu-tRNA(Leu) + 30 Lys-tRNA(Lys) + 6 Met-tRNA(Met) + 12 Phe-tRNA(Phe) + 15 Pro-tRNA(Pro) + 27 Ser-tRNA(Ser) + 16 Thr-tRNA(Thr) + 3 Trp-tRNA(Trp) + 7 Tyr-tRNA(Tyr) + 39 Val-tRNA(Val) => 1598 H+ + 1598 phosphate + 799 ADP + 799 GDP + 53 tRNA(Ala) + 11 tRNA(Arg) + 19 tRNA(Asn) + 19 tRNA(Asp) + 6 tRNA(Cys) + 16 tRNA(Gln) + 22 tRNA(Glu) + 38 tRNA(Gly) + 6 tRNA(His) + 25 tRNA(Ile) + 29 tRNA(Leu) + 30 tRNA(Lys) + 6 tRNA(Met) + 12 tRNA(Phe) + 15 tRNA(Pro) + 27 tRNA(Ser) + 16 tRNA(Thr) + 3 tRNA(Trp) + 7 tRNA(Tyr) + 39 tRNA(Val) + YPL028W_peptide  (cytoplasm)

19065. r_YPL036W_peptide_translation
   3794 H2O + 1897 ATP + 1897 GTP + 103 Ala-tRNA(Ala) + 34 Arg-tRNA(Arg) + 31 Asn-tRNA(Asn) + 53 Asp-tRNA(Asp) + 9 Cys-tRNA(Cys) + 26 Gln-tRNA(Gln) + 61 Glu-tRNA(Glu) + 76 Gly-tRNA(Gly) + 13 His-tRNA(His) + 69 Ile-tRNA(Ile) + 89 Leu-tRNA(Leu) + 46 Lys-tRNA(Lys) + 23 Met-tRNA(Met) + 37 Phe-tRNA(Phe) + 34 Pro-tRNA(Pro) + 71 Ser-tRNA(Ser) + 56 Thr-tRNA(Thr) + 15 Trp-tRNA(Trp) + 23 Tyr-tRNA(Tyr) + 79 Val-tRNA(Val) => 3794 H+ + 3794 phosphate + 1897 ADP + 1897 GDP + 103 tRNA(Ala) + 34 tRNA(Arg) + 31 tRNA(Asn) + 53 tRNA(Asp) + 9 tRNA(Cys) + 26 tRNA(Gln) + 61 tRNA(Glu) + 76 tRNA(Gly) + 13 tRNA(His) + 69 tRNA(Ile) + 89 tRNA(Leu) + 46 tRNA(Lys) + 23 tRNA(Met) + 37 tRNA(Phe) + 34 tRNA(Pro) + 71 tRNA(Ser) + 56 tRNA(Thr) + 15 tRNA(Trp) + 23 tRNA(Tyr) + 79 tRNA(Val) + YPL036W_peptide  (cytoplasm)

19066. r_YPL040C_peptide_translation
   4014 H2O + 2007 ATP + 2007 GTP + 42 Ala-tRNA(Ala) + 46 Arg-tRNA(Arg) + 51 Asn-tRNA(Asn) + 52 Asp-tRNA(Asp) + 14 Cys-tRNA(Cys) + 49 Gln-tRNA(Gln) + 67 Glu-tRNA(Glu) + 47 Gly-tRNA(Gly) + 34 His-tRNA(His) + 72 Ile-tRNA(Ile) + 119 Leu-tRNA(Leu) + 79 Lys-tRNA(Lys) + 16 Met-tRNA(Met) + 38 Phe-tRNA(Phe) + 41 Pro-tRNA(Pro) + 79 Ser-tRNA(Ser) + 52 Thr-tRNA(Thr) + 18 Trp-tRNA(Trp) + 42 Tyr-tRNA(Tyr) + 45 Val-tRNA(Val) => 4014 H+ + 4014 phosphate + 2007 ADP + 2007 GDP + 42 tRNA(Ala) + 46 tRNA(Arg) + 51 tRNA(Asn) + 52 tRNA(Asp) + 14 tRNA(Cys) + 49 tRNA(Gln) + 67 tRNA(Glu) + 47 tRNA(Gly) + 34 tRNA(His) + 72 tRNA(Ile) + 119 tRNA(Leu) + 79 tRNA(Lys) + 16 tRNA(Met) + 38 tRNA(Phe) + 41 tRNA(Pro) + 79 tRNA(Ser) + 52 tRNA(Thr) + 18 tRNA(Trp) + 42 tRNA(Tyr) + 45 tRNA(Val) + YPL040C_peptide  (cytoplasm)

19067. r_YPL053C_peptide_translation
   1790 H2O + 895 ATP + 895 GTP + 23 Ala-tRNA(Ala) + 17 Arg-tRNA(Arg) + 28 Asn-tRNA(Asn) + 31 Asp-tRNA(Asp) + 7 Cys-tRNA(Cys) + 17 Gln-tRNA(Gln) + 34 Glu-tRNA(Glu) + 23 Gly-tRNA(Gly) + 9 His-tRNA(His) + 36 Ile-tRNA(Ile) + 27 Leu-tRNA(Leu) + 35 Lys-tRNA(Lys) + 13 Met-tRNA(Met) + 34 Phe-tRNA(Phe) + 20 Pro-tRNA(Pro) + 30 Ser-tRNA(Ser) + 15 Thr-tRNA(Thr) + 12 Trp-tRNA(Trp) + 18 Tyr-tRNA(Tyr) + 18 Val-tRNA(Val) => 1790 H+ + 1790 phosphate + 895 ADP + 895 GDP + 23 tRNA(Ala) + 17 tRNA(Arg) + 28 tRNA(Asn) + 31 tRNA(Asp) + 7 tRNA(Cys) + 17 tRNA(Gln) + 34 tRNA(Glu) + 23 tRNA(Gly) + 9 tRNA(His) + 36 tRNA(Ile) + 27 tRNA(Leu) + 35 tRNA(Lys) + 13 tRNA(Met) + 34 tRNA(Phe) + 20 tRNA(Pro) + 30 tRNA(Ser) + 15 tRNA(Thr) + 12 tRNA(Trp) + 18 tRNA(Tyr) + 18 tRNA(Val) + YPL053C_peptide  (cytoplasm)

19068. r_YPL057C_peptide_translation
   1534 H2O + 767 ATP + 767 GTP + 15 Ala-tRNA(Ala) + 16 Arg-tRNA(Arg) + 16 Asn-tRNA(Asn) + 25 Asp-tRNA(Asp) + 7 Cys-tRNA(Cys) + 7 Gln-tRNA(Gln) + 16 Glu-tRNA(Glu) + 15 Gly-tRNA(Gly) + 9 His-tRNA(His) + 28 Ile-tRNA(Ile) + 49 Leu-tRNA(Leu) + 36 Lys-tRNA(Lys) + 8 Met-tRNA(Met) + 22 Phe-tRNA(Phe) + 18 Pro-tRNA(Pro) + 30 Ser-tRNA(Ser) + 20 Thr-tRNA(Thr) + 9 Trp-tRNA(Trp) + 24 Tyr-tRNA(Tyr) + 13 Val-tRNA(Val) => 1534 H+ + 1534 phosphate + 767 ADP + 767 GDP + 15 tRNA(Ala) + 16 tRNA(Arg) + 16 tRNA(Asn) + 25 tRNA(Asp) + 7 tRNA(Cys) + 7 tRNA(Gln) + 16 tRNA(Glu) + 15 tRNA(Gly) + 9 tRNA(His) + 28 tRNA(Ile) + 49 tRNA(Leu) + 36 tRNA(Lys) + 8 tRNA(Met) + 22 tRNA(Phe) + 18 tRNA(Pro) + 30 tRNA(Ser) + 20 tRNA(Thr) + 9 tRNA(Trp) + 24 tRNA(Tyr) + 13 tRNA(Val) + YPL057C_peptide  (cytoplasm)

19069. r_YPL059W_peptide_translation
   606 H2O + 303 ATP + 303 GTP + 12 Ala-tRNA(Ala) + 9 Arg-tRNA(Arg) + 5 Asn-tRNA(Asn) + 6 Asp-tRNA(Asp) + 2 Cys-tRNA(Cys) + 4 Gln-tRNA(Gln) + 18 Glu-tRNA(Glu) + 9 Gly-tRNA(Gly) + 10 Ile-tRNA(Ile) + 15 Leu-tRNA(Leu) + 9 Lys-tRNA(Lys) + 5 Met-tRNA(Met) + 9 Phe-tRNA(Phe) + 11 Pro-tRNA(Pro) + 8 Ser-tRNA(Ser) + 7 Thr-tRNA(Thr) + Trp-tRNA(Trp) + 4 Tyr-tRNA(Tyr) + 7 Val-tRNA(Val) => 606 H+ + 606 phosphate + 303 ADP + 303 GDP + 12 tRNA(Ala) + 9 tRNA(Arg) + 5 tRNA(Asn) + 6 tRNA(Asp) + 2 tRNA(Cys) + 4 tRNA(Gln) + 18 tRNA(Glu) + 9 tRNA(Gly) + 10 tRNA(Ile) + 15 tRNA(Leu) + 9 tRNA(Lys) + 5 tRNA(Met) + 9 tRNA(Phe) + 11 tRNA(Pro) + 8 tRNA(Ser) + 7 tRNA(Thr) + tRNA(Trp) + 4 tRNA(Tyr) + 7 tRNA(Val) + YPL059W_peptide  (cytoplasm)

19070. r_YPL060W_peptide_translation
   1658 H2O + 829 ATP + 829 GTP + 16 Ala-tRNA(Ala) + 24 Arg-tRNA(Arg) + 21 Asn-tRNA(Asn) + 27 Asp-tRNA(Asp) + 3 Cys-tRNA(Cys) + 11 Gln-tRNA(Gln) + 24 Glu-tRNA(Glu) + 19 Gly-tRNA(Gly) + 8 His-tRNA(His) + 32 Ile-tRNA(Ile) + 66 Leu-tRNA(Leu) + 32 Lys-tRNA(Lys) + 16 Met-tRNA(Met) + 14 Phe-tRNA(Phe) + 10 Pro-tRNA(Pro) + 36 Ser-tRNA(Ser) + 22 Thr-tRNA(Thr) + Trp-tRNA(Trp) + 12 Tyr-tRNA(Tyr) + 20 Val-tRNA(Val) => 1658 H+ + 1658 phosphate + 829 ADP + 829 GDP + 16 tRNA(Ala) + 24 tRNA(Arg) + 21 tRNA(Asn) + 27 tRNA(Asp) + 3 tRNA(Cys) + 11 tRNA(Gln) + 24 tRNA(Glu) + 19 tRNA(Gly) + 8 tRNA(His) + 32 tRNA(Ile) + 66 tRNA(Leu) + 32 tRNA(Lys) + 16 tRNA(Met) + 14 tRNA(Phe) + 10 tRNA(Pro) + 36 tRNA(Ser) + 22 tRNA(Thr) + tRNA(Trp) + 12 tRNA(Tyr) + 20 tRNA(Val) + YPL060W_peptide  (cytoplasm)

19071. r_YPL061W_peptide_translation
   2006 H2O + 1003 ATP + 1003 GTP + 44 Ala-tRNA(Ala) + 17 Arg-tRNA(Arg) + 27 Asn-tRNA(Asn) + 27 Asp-tRNA(Asp) + 7 Cys-tRNA(Cys) + 11 Gln-tRNA(Gln) + 36 Glu-tRNA(Glu) + 45 Gly-tRNA(Gly) + 4 His-tRNA(His) + 35 Ile-tRNA(Ile) + 38 Leu-tRNA(Leu) + 37 Lys-tRNA(Lys) + 12 Met-tRNA(Met) + 21 Phe-tRNA(Phe) + 21 Pro-tRNA(Pro) + 24 Ser-tRNA(Ser) + 37 Thr-tRNA(Thr) + 4 Trp-tRNA(Trp) + 16 Tyr-tRNA(Tyr) + 38 Val-tRNA(Val) => 2006 H+ + 2006 phosphate + 1003 ADP + 1003 GDP + 44 tRNA(Ala) + 17 tRNA(Arg) + 27 tRNA(Asn) + 27 tRNA(Asp) + 7 tRNA(Cys) + 11 tRNA(Gln) + 36 tRNA(Glu) + 45 tRNA(Gly) + 4 tRNA(His) + 35 tRNA(Ile) + 38 tRNA(Leu) + 37 tRNA(Lys) + 12 tRNA(Met) + 21 tRNA(Phe) + 21 tRNA(Pro) + 24 tRNA(Ser) + 37 tRNA(Thr) + 4 tRNA(Trp) + 16 tRNA(Tyr) + 38 tRNA(Val) + YPL061W_peptide  (cytoplasm)

19072. r_YPL069C_peptide_translation
   1346 H2O + 673 ATP + 673 GTP + 11 Ala-tRNA(Ala) + 12 Arg-tRNA(Arg) + 29 Asn-tRNA(Asn) + 20 Asp-tRNA(Asp) + 15 Gln-tRNA(Gln) + 20 Glu-tRNA(Glu) + 12 Gly-tRNA(Gly) + 13 His-tRNA(His) + 33 Ile-tRNA(Ile) + 51 Leu-tRNA(Leu) + 18 Lys-tRNA(Lys) + 11 Met-tRNA(Met) + 13 Phe-tRNA(Phe) + 13 Pro-tRNA(Pro) + 22 Ser-tRNA(Ser) + 19 Thr-tRNA(Thr) + 2 Trp-tRNA(Trp) + 11 Tyr-tRNA(Tyr) + 11 Val-tRNA(Val) => 1346 H+ + 1346 phosphate + 673 ADP + 673 GDP + 11 tRNA(Ala) + 12 tRNA(Arg) + 29 tRNA(Asn) + 20 tRNA(Asp) + 15 tRNA(Gln) + 20 tRNA(Glu) + 12 tRNA(Gly) + 13 tRNA(His) + 33 tRNA(Ile) + 51 tRNA(Leu) + 18 tRNA(Lys) + 11 tRNA(Met) + 13 tRNA(Phe) + 13 tRNA(Pro) + 22 tRNA(Ser) + 19 tRNA(Thr) + 2 tRNA(Trp) + 11 tRNA(Tyr) + 11 tRNA(Val) + YPL069C_peptide  (cytoplasm)

19073. r_YPL076W_peptide_translation
   1126 H2O + 563 ATP + 563 GTP + 12 Ala-tRNA(Ala) + 11 Arg-tRNA(Arg) + 11 Asn-tRNA(Asn) + 14 Asp-tRNA(Asp) + 2 Cys-tRNA(Cys) + 6 Gln-tRNA(Gln) + 4 Glu-tRNA(Glu) + 2 Gly-tRNA(Gly) + His-tRNA(His) + 33 Ile-tRNA(Ile) + 37 Leu-tRNA(Leu) + 16 Lys-tRNA(Lys) + 5 Met-tRNA(Met) + 19 Phe-tRNA(Phe) + 13 Pro-tRNA(Pro) + 32 Ser-tRNA(Ser) + 24 Thr-tRNA(Thr) + 9 Trp-tRNA(Trp) + 15 Tyr-tRNA(Tyr) + 15 Val-tRNA(Val) => 1126 H+ + 1126 phosphate + 563 ADP + 563 GDP + 12 tRNA(Ala) + 11 tRNA(Arg) + 11 tRNA(Asn) + 14 tRNA(Asp) + 2 tRNA(Cys) + 6 tRNA(Gln) + 4 tRNA(Glu) + 2 tRNA(Gly) + tRNA(His) + 33 tRNA(Ile) + 37 tRNA(Leu) + 16 tRNA(Lys) + 5 tRNA(Met) + 19 tRNA(Phe) + 13 tRNA(Pro) + 32 tRNA(Ser) + 24 tRNA(Thr) + 9 tRNA(Trp) + 15 tRNA(Tyr) + 15 tRNA(Val) + YPL076W_peptide  (cytoplasm)

19074. r_YPL078C_peptide_translation
   982 H2O + 491 ATP + 491 GTP + 23 Ala-tRNA(Ala) + 11 Arg-tRNA(Arg) + 10 Asn-tRNA(Asn) + 9 Asp-tRNA(Asp) + Cys-tRNA(Cys) + 13 Gln-tRNA(Gln) + 18 Glu-tRNA(Glu) + 10 Gly-tRNA(Gly) + 2 His-tRNA(His) + 13 Ile-tRNA(Ile) + 27 Leu-tRNA(Leu) + 21 Lys-tRNA(Lys) + 7 Met-tRNA(Met) + 7 Phe-tRNA(Phe) + 6 Pro-tRNA(Pro) + 26 Ser-tRNA(Ser) + 11 Thr-tRNA(Thr) + Trp-tRNA(Trp) + 6 Tyr-tRNA(Tyr) + 23 Val-tRNA(Val) => 982 H+ + 982 phosphate + 491 ADP + 491 GDP + 23 tRNA(Ala) + 11 tRNA(Arg) + 10 tRNA(Asn) + 9 tRNA(Asp) + tRNA(Cys) + 13 tRNA(Gln) + 18 tRNA(Glu) + 10 tRNA(Gly) + 2 tRNA(His) + 13 tRNA(Ile) + 27 tRNA(Leu) + 21 tRNA(Lys) + 7 tRNA(Met) + 7 tRNA(Phe) + 6 tRNA(Pro) + 26 tRNA(Ser) + 11 tRNA(Thr) + tRNA(Trp) + 6 tRNA(Tyr) + 23 tRNA(Val) + YPL078C_peptide  (cytoplasm)

19075. r_YPL087W_peptide_translation
   1274 H2O + 637 ATP + 637 GTP + 10 Ala-tRNA(Ala) + 10 Arg-tRNA(Arg) + 10 Asn-tRNA(Asn) + 8 Asp-tRNA(Asp) + 4 Cys-tRNA(Cys) + 9 Gln-tRNA(Gln) + 15 Glu-tRNA(Glu) + 19 Gly-tRNA(Gly) + 7 His-tRNA(His) + 33 Ile-tRNA(Ile) + 39 Leu-tRNA(Leu) + 12 Lys-tRNA(Lys) + 11 Met-tRNA(Met) + 19 Phe-tRNA(Phe) + 14 Pro-tRNA(Pro) + 19 Ser-tRNA(Ser) + 21 Thr-tRNA(Thr) + 15 Trp-tRNA(Trp) + 21 Tyr-tRNA(Tyr) + 22 Val-tRNA(Val) => 1274 H+ + 1274 phosphate + 637 ADP + 637 GDP + 10 tRNA(Ala) + 10 tRNA(Arg) + 10 tRNA(Asn) + 8 tRNA(Asp) + 4 tRNA(Cys) + 9 tRNA(Gln) + 15 tRNA(Glu) + 19 tRNA(Gly) + 7 tRNA(His) + 33 tRNA(Ile) + 39 tRNA(Leu) + 12 tRNA(Lys) + 11 tRNA(Met) + 19 tRNA(Phe) + 14 tRNA(Pro) + 19 tRNA(Ser) + 21 tRNA(Thr) + 15 tRNA(Trp) + 21 tRNA(Tyr) + 22 tRNA(Val) + YPL087W_peptide  (cytoplasm)

19076. r_YPL088W_peptide_translation
   1374 H2O + 687 ATP + 687 GTP + 17 Ala-tRNA(Ala) + 19 Arg-tRNA(Arg) + 14 Asn-tRNA(Asn) + 18 Asp-tRNA(Asp) + 4 Cys-tRNA(Cys) + 12 Gln-tRNA(Gln) + 29 Glu-tRNA(Glu) + 16 Gly-tRNA(Gly) + 11 His-tRNA(His) + 27 Ile-tRNA(Ile) + 35 Leu-tRNA(Leu) + 27 Lys-tRNA(Lys) + 11 Met-tRNA(Met) + 13 Phe-tRNA(Phe) + 11 Pro-tRNA(Pro) + 22 Ser-tRNA(Ser) + 18 Thr-tRNA(Thr) + 5 Trp-tRNA(Trp) + 14 Tyr-tRNA(Tyr) + 20 Val-tRNA(Val) => 1374 H+ + 1374 phosphate + 687 ADP + 687 GDP + 17 tRNA(Ala) + 19 tRNA(Arg) + 14 tRNA(Asn) + 18 tRNA(Asp) + 4 tRNA(Cys) + 12 tRNA(Gln) + 29 tRNA(Glu) + 16 tRNA(Gly) + 11 tRNA(His) + 27 tRNA(Ile) + 35 tRNA(Leu) + 27 tRNA(Lys) + 11 tRNA(Met) + 13 tRNA(Phe) + 11 tRNA(Pro) + 22 tRNA(Ser) + 18 tRNA(Thr) + 5 tRNA(Trp) + 14 tRNA(Tyr) + 20 tRNA(Val) + YPL088W_peptide  (cytoplasm)

19077. r_YPL091W_peptide_translation
   1938 H2O + 969 ATP + 969 GTP + 33 Ala-tRNA(Ala) + 18 Arg-tRNA(Arg) + 28 Asn-tRNA(Asn) + 24 Asp-tRNA(Asp) + 5 Cys-tRNA(Cys) + 11 Gln-tRNA(Gln) + 35 Glu-tRNA(Glu) + 43 Gly-tRNA(Gly) + 15 His-tRNA(His) + 32 Ile-tRNA(Ile) + 34 Leu-tRNA(Leu) + 42 Lys-tRNA(Lys) + 10 Met-tRNA(Met) + 17 Phe-tRNA(Phe) + 14 Pro-tRNA(Pro) + 29 Ser-tRNA(Ser) + 26 Thr-tRNA(Thr) + 4 Trp-tRNA(Trp) + 19 Tyr-tRNA(Tyr) + 45 Val-tRNA(Val) => 1938 H+ + 1938 phosphate + 969 ADP + 969 GDP + 33 tRNA(Ala) + 18 tRNA(Arg) + 28 tRNA(Asn) + 24 tRNA(Asp) + 5 tRNA(Cys) + 11 tRNA(Gln) + 35 tRNA(Glu) + 43 tRNA(Gly) + 15 tRNA(His) + 32 tRNA(Ile) + 34 tRNA(Leu) + 42 tRNA(Lys) + 10 tRNA(Met) + 17 tRNA(Phe) + 14 tRNA(Pro) + 29 tRNA(Ser) + 26 tRNA(Thr) + 4 tRNA(Trp) + 19 tRNA(Tyr) + 45 tRNA(Val) + YPL091W_peptide  (cytoplasm)

19078. r_YPL092W_peptide_translation
   1838 H2O + 919 ATP + 919 GTP + 28 Ala-tRNA(Ala) + 12 Arg-tRNA(Arg) + 23 Asn-tRNA(Asn) + 8 Asp-tRNA(Asp) + 10 Cys-tRNA(Cys) + 9 Gln-tRNA(Gln) + 18 Glu-tRNA(Glu) + 25 Gly-tRNA(Gly) + 8 His-tRNA(His) + 42 Ile-tRNA(Ile) + 52 Leu-tRNA(Leu) + 21 Lys-tRNA(Lys) + 22 Met-tRNA(Met) + 33 Phe-tRNA(Phe) + 16 Pro-tRNA(Pro) + 32 Ser-tRNA(Ser) + 27 Thr-tRNA(Thr) + 12 Trp-tRNA(Trp) + 28 Tyr-tRNA(Tyr) + 33 Val-tRNA(Val) => 1838 H+ + 1838 phosphate + 919 ADP + 919 GDP + 28 tRNA(Ala) + 12 tRNA(Arg) + 23 tRNA(Asn) + 8 tRNA(Asp) + 10 tRNA(Cys) + 9 tRNA(Gln) + 18 tRNA(Glu) + 25 tRNA(Gly) + 8 tRNA(His) + 42 tRNA(Ile) + 52 tRNA(Leu) + 21 tRNA(Lys) + 22 tRNA(Met) + 33 tRNA(Phe) + 16 tRNA(Pro) + 32 tRNA(Ser) + 27 tRNA(Thr) + 12 tRNA(Trp) + 28 tRNA(Tyr) + 33 tRNA(Val) + YPL092W_peptide  (cytoplasm)

19079. r_YPL096C_A_peptide_translation
   278 H2O + 139 ATP + 139 GTP + 5 Ala-tRNA(Ala) + 3 Arg-tRNA(Arg) + 2 Asn-tRNA(Asn) + 4 Asp-tRNA(Asp) + 3 Cys-tRNA(Cys) + Gln-tRNA(Gln) + 2 Glu-tRNA(Glu) + 2 Gly-tRNA(Gly) + His-tRNA(His) + 2 Ile-tRNA(Ile) + 13 Leu-tRNA(Leu) + Lys-tRNA(Lys) + 3 Met-tRNA(Met) + 5 Phe-tRNA(Phe) + 2 Pro-tRNA(Pro) + 6 Ser-tRNA(Ser) + 3 Thr-tRNA(Thr) + 5 Trp-tRNA(Trp) + 3 Tyr-tRNA(Tyr) + 3 Val-tRNA(Val) => 278 H+ + 278 phosphate + 139 ADP + 139 GDP + 5 tRNA(Ala) + 3 tRNA(Arg) + 2 tRNA(Asn) + 4 tRNA(Asp) + 3 tRNA(Cys) + tRNA(Gln) + 2 tRNA(Glu) + 2 tRNA(Gly) + tRNA(His) + 2 tRNA(Ile) + 13 tRNA(Leu) + tRNA(Lys) + 3 tRNA(Met) + 5 tRNA(Phe) + 2 tRNA(Pro) + 6 tRNA(Ser) + 3 tRNA(Thr) + 5 tRNA(Trp) + 3 tRNA(Tyr) + 3 tRNA(Val) + YPL096C_A_peptide  (cytoplasm)

19080. r_YPL097W_peptide_translation
   1974 H2O + 987 ATP + 987 GTP + 23 Ala-tRNA(Ala) + 28 Arg-tRNA(Arg) + 29 Asn-tRNA(Asn) + 29 Asp-tRNA(Asp) + 7 Cys-tRNA(Cys) + 22 Gln-tRNA(Gln) + 20 Glu-tRNA(Glu) + 34 Gly-tRNA(Gly) + 8 His-tRNA(His) + 35 Ile-tRNA(Ile) + 55 Leu-tRNA(Leu) + 34 Lys-tRNA(Lys) + 8 Met-tRNA(Met) + 22 Phe-tRNA(Phe) + 16 Pro-tRNA(Pro) + 43 Ser-tRNA(Ser) + 25 Thr-tRNA(Thr) + 3 Trp-tRNA(Trp) + 19 Tyr-tRNA(Tyr) + 33 Val-tRNA(Val) => 1974 H+ + 1974 phosphate + 987 ADP + 987 GDP + 23 tRNA(Ala) + 28 tRNA(Arg) + 29 tRNA(Asn) + 29 tRNA(Asp) + 7 tRNA(Cys) + 22 tRNA(Gln) + 20 tRNA(Glu) + 34 tRNA(Gly) + 8 tRNA(His) + 35 tRNA(Ile) + 55 tRNA(Leu) + 34 tRNA(Lys) + 8 tRNA(Met) + 22 tRNA(Phe) + 16 tRNA(Pro) + 43 tRNA(Ser) + 25 tRNA(Thr) + 3 tRNA(Trp) + 19 tRNA(Tyr) + 33 tRNA(Val) + YPL097W_peptide  (cytoplasm)

19081. r_YPL104W_peptide_translation
   2638 H2O + 1319 ATP + 1319 GTP + 35 Ala-tRNA(Ala) + 34 Arg-tRNA(Arg) + 37 Asn-tRNA(Asn) + 39 Asp-tRNA(Asp) + 8 Cys-tRNA(Cys) + 23 Gln-tRNA(Gln) + 46 Glu-tRNA(Glu) + 32 Gly-tRNA(Gly) + 12 His-tRNA(His) + 43 Ile-tRNA(Ile) + 62 Leu-tRNA(Leu) + 61 Lys-tRNA(Lys) + 16 Met-tRNA(Met) + 39 Phe-tRNA(Phe) + 34 Pro-tRNA(Pro) + 45 Ser-tRNA(Ser) + 30 Thr-tRNA(Thr) + 5 Trp-tRNA(Trp) + 22 Tyr-tRNA(Tyr) + 36 Val-tRNA(Val) => 2638 H+ + 2638 phosphate + 1319 ADP + 1319 GDP + 35 tRNA(Ala) + 34 tRNA(Arg) + 37 tRNA(Asn) + 39 tRNA(Asp) + 8 tRNA(Cys) + 23 tRNA(Gln) + 46 tRNA(Glu) + 32 tRNA(Gly) + 12 tRNA(His) + 43 tRNA(Ile) + 62 tRNA(Leu) + 61 tRNA(Lys) + 16 tRNA(Met) + 39 tRNA(Phe) + 34 tRNA(Pro) + 45 tRNA(Ser) + 30 tRNA(Thr) + 5 tRNA(Trp) + 22 tRNA(Tyr) + 36 tRNA(Val) + YPL104W_peptide  (cytoplasm)

19082. r_YPL110C_peptide_translation
   4898 H2O + 2449 ATP + 2449 GTP + 74 Ala-tRNA(Ala) + 55 Arg-tRNA(Arg) + 88 Asn-tRNA(Asn) + 73 Asp-tRNA(Asp) + 14 Cys-tRNA(Cys) + 35 Gln-tRNA(Gln) + 82 Glu-tRNA(Glu) + 58 Gly-tRNA(Gly) + 37 His-tRNA(His) + 88 Ile-tRNA(Ile) + 136 Leu-tRNA(Leu) + 87 Lys-tRNA(Lys) + 24 Met-tRNA(Met) + 47 Phe-tRNA(Phe) + 44 Pro-tRNA(Pro) + 102 Ser-tRNA(Ser) + 64 Thr-tRNA(Thr) + 13 Trp-tRNA(Trp) + 33 Tyr-tRNA(Tyr) + 70 Val-tRNA(Val) => 4898 H+ + 4898 phosphate + 2449 ADP + 2449 GDP + 74 tRNA(Ala) + 55 tRNA(Arg) + 88 tRNA(Asn) + 73 tRNA(Asp) + 14 tRNA(Cys) + 35 tRNA(Gln) + 82 tRNA(Glu) + 58 tRNA(Gly) + 37 tRNA(His) + 88 tRNA(Ile) + 136 tRNA(Leu) + 87 tRNA(Lys) + 24 tRNA(Met) + 47 tRNA(Phe) + 44 tRNA(Pro) + 102 tRNA(Ser) + 64 tRNA(Thr) + 13 tRNA(Trp) + 33 tRNA(Tyr) + 70 tRNA(Val) + YPL110C_peptide  (cytoplasm)

19083. r_YPL111W_peptide_translation
   1338 H2O + 669 ATP + 669 GTP + 26 Ala-tRNA(Ala) + 8 Arg-tRNA(Arg) + 13 Asn-tRNA(Asn) + 21 Asp-tRNA(Asp) + 6 Cys-tRNA(Cys) + 4 Gln-tRNA(Gln) + 20 Glu-tRNA(Glu) + 35 Gly-tRNA(Gly) + 10 His-tRNA(His) + 21 Ile-tRNA(Ile) + 35 Leu-tRNA(Leu) + 22 Lys-tRNA(Lys) + 11 Met-tRNA(Met) + 6 Phe-tRNA(Phe) + 18 Pro-tRNA(Pro) + 22 Ser-tRNA(Ser) + 16 Thr-tRNA(Thr) + 3 Trp-tRNA(Trp) + 11 Tyr-tRNA(Tyr) + 26 Val-tRNA(Val) => 1338 H+ + 1338 phosphate + 669 ADP + 669 GDP + 26 tRNA(Ala) + 8 tRNA(Arg) + 13 tRNA(Asn) + 21 tRNA(Asp) + 6 tRNA(Cys) + 4 tRNA(Gln) + 20 tRNA(Glu) + 35 tRNA(Gly) + 10 tRNA(His) + 21 tRNA(Ile) + 35 tRNA(Leu) + 22 tRNA(Lys) + 11 tRNA(Met) + 6 tRNA(Phe) + 18 tRNA(Pro) + 22 tRNA(Ser) + 16 tRNA(Thr) + 3 tRNA(Trp) + 11 tRNA(Tyr) + 26 tRNA(Val) + YPL111W_peptide  (cytoplasm)

19084. r_YPL117C_peptide_translation
   1158 H2O + 579 ATP + 579 GTP + 13 Ala-tRNA(Ala) + 10 Arg-tRNA(Arg) + 22 Asn-tRNA(Asn) + 21 Asp-tRNA(Asp) + 7 Cys-tRNA(Cys) + 10 Gln-tRNA(Gln) + 28 Glu-tRNA(Glu) + 13 Gly-tRNA(Gly) + 10 His-tRNA(His) + 20 Ile-tRNA(Ile) + 26 Leu-tRNA(Leu) + 19 Lys-tRNA(Lys) + 8 Met-tRNA(Met) + 14 Phe-tRNA(Phe) + 14 Pro-tRNA(Pro) + 14 Ser-tRNA(Ser) + 16 Thr-tRNA(Thr) + 7 Trp-tRNA(Trp) + 6 Tyr-tRNA(Tyr) + 11 Val-tRNA(Val) => 1158 H+ + 1158 phosphate + 579 ADP + 579 GDP + 13 tRNA(Ala) + 10 tRNA(Arg) + 22 tRNA(Asn) + 21 tRNA(Asp) + 7 tRNA(Cys) + 10 tRNA(Gln) + 28 tRNA(Glu) + 13 tRNA(Gly) + 10 tRNA(His) + 20 tRNA(Ile) + 26 tRNA(Leu) + 19 tRNA(Lys) + 8 tRNA(Met) + 14 tRNA(Phe) + 14 tRNA(Pro) + 14 tRNA(Ser) + 16 tRNA(Thr) + 7 tRNA(Trp) + 6 tRNA(Tyr) + 11 tRNA(Val) + YPL117C_peptide  (cytoplasm)

19085. r_YPL132W_peptide_translation
   1206 H2O + 603 ATP + 603 GTP + 32 Ala-tRNA(Ala) + 22 Arg-tRNA(Arg) + 10 Asn-tRNA(Asn) + 20 Asp-tRNA(Asp) + 5 Cys-tRNA(Cys) + 9 Gln-tRNA(Gln) + 17 Glu-tRNA(Glu) + 11 Gly-tRNA(Gly) + 4 His-tRNA(His) + 24 Ile-tRNA(Ile) + 22 Leu-tRNA(Leu) + 20 Lys-tRNA(Lys) + 6 Met-tRNA(Met) + 20 Phe-tRNA(Phe) + 16 Pro-tRNA(Pro) + 20 Ser-tRNA(Ser) + 14 Thr-tRNA(Thr) + 2 Trp-tRNA(Trp) + 11 Tyr-tRNA(Tyr) + 16 Val-tRNA(Val) => 1206 H+ + 1206 phosphate + 603 ADP + 603 GDP + 32 tRNA(Ala) + 22 tRNA(Arg) + 10 tRNA(Asn) + 20 tRNA(Asp) + 5 tRNA(Cys) + 9 tRNA(Gln) + 17 tRNA(Glu) + 11 tRNA(Gly) + 4 tRNA(His) + 24 tRNA(Ile) + 22 tRNA(Leu) + 20 tRNA(Lys) + 6 tRNA(Met) + 20 tRNA(Phe) + 16 tRNA(Pro) + 20 tRNA(Ser) + 14 tRNA(Thr) + 2 tRNA(Trp) + 11 tRNA(Tyr) + 16 tRNA(Val) + YPL132W_peptide  (cytoplasm)

19086. r_YPL134C_peptide_translation
   1246 H2O + 623 ATP + 623 GTP + 25 Ala-tRNA(Ala) + 13 Arg-tRNA(Arg) + 11 Asn-tRNA(Asn) + 9 Asp-tRNA(Asp) + 2 Cys-tRNA(Cys) + 10 Gln-tRNA(Gln) + 12 Glu-tRNA(Glu) + 26 Gly-tRNA(Gly) + 4 His-tRNA(His) + 19 Ile-tRNA(Ile) + 28 Leu-tRNA(Leu) + 27 Lys-tRNA(Lys) + 9 Met-tRNA(Met) + 19 Phe-tRNA(Phe) + 16 Pro-tRNA(Pro) + 16 Ser-tRNA(Ser) + 20 Thr-tRNA(Thr) + 3 Trp-tRNA(Trp) + 11 Tyr-tRNA(Tyr) + 31 Val-tRNA(Val) => 1246 H+ + 1246 phosphate + 623 ADP + 623 GDP + 25 tRNA(Ala) + 13 tRNA(Arg) + 11 tRNA(Asn) + 9 tRNA(Asp) + 2 tRNA(Cys) + 10 tRNA(Gln) + 12 tRNA(Glu) + 26 tRNA(Gly) + 4 tRNA(His) + 19 tRNA(Ile) + 28 tRNA(Leu) + 27 tRNA(Lys) + 9 tRNA(Met) + 19 tRNA(Phe) + 16 tRNA(Pro) + 16 tRNA(Ser) + 20 tRNA(Thr) + 3 tRNA(Trp) + 11 tRNA(Tyr) + 31 tRNA(Val) + YPL134C_peptide  (cytoplasm)

19087. r_YPL135W_peptide_translation
   666 H2O + 333 ATP + 333 GTP + 16 Ala-tRNA(Ala) + 8 Arg-tRNA(Arg) + 6 Asn-tRNA(Asn) + 8 Asp-tRNA(Asp) + 3 Cys-tRNA(Cys) + 2 Gln-tRNA(Gln) + 6 Glu-tRNA(Glu) + 10 Gly-tRNA(Gly) + 4 His-tRNA(His) + 11 Ile-tRNA(Ile) + 15 Leu-tRNA(Leu) + 15 Lys-tRNA(Lys) + 9 Met-tRNA(Met) + 3 Phe-tRNA(Phe) + 10 Pro-tRNA(Pro) + 12 Ser-tRNA(Ser) + 11 Thr-tRNA(Thr) + 4 Tyr-tRNA(Tyr) + 13 Val-tRNA(Val) => 666 H+ + 666 phosphate + 333 ADP + 333 GDP + 16 tRNA(Ala) + 8 tRNA(Arg) + 6 tRNA(Asn) + 8 tRNA(Asp) + 3 tRNA(Cys) + 2 tRNA(Gln) + 6 tRNA(Glu) + 10 tRNA(Gly) + 4 tRNA(His) + 11 tRNA(Ile) + 15 tRNA(Leu) + 15 tRNA(Lys) + 9 tRNA(Met) + 3 tRNA(Phe) + 10 tRNA(Pro) + 12 tRNA(Ser) + 11 tRNA(Thr) + 4 tRNA(Tyr) + 13 tRNA(Val) + YPL135W_peptide  (cytoplasm)

19088. r_YPL147W_peptide_translation
   3486 H2O + 1743 ATP + 1743 GTP + 43 Ala-tRNA(Ala) + 54 Arg-tRNA(Arg) + 54 Asn-tRNA(Asn) + 49 Asp-tRNA(Asp) + 6 Cys-tRNA(Cys) + 25 Gln-tRNA(Gln) + 39 Glu-tRNA(Glu) + 43 Gly-tRNA(Gly) + 14 His-tRNA(His) + 77 Ile-tRNA(Ile) + 107 Leu-tRNA(Leu) + 65 Lys-tRNA(Lys) + 20 Met-tRNA(Met) + 49 Phe-tRNA(Phe) + 29 Pro-tRNA(Pro) + 63 Ser-tRNA(Ser) + 41 Thr-tRNA(Thr) + 9 Trp-tRNA(Trp) + 34 Tyr-tRNA(Tyr) + 50 Val-tRNA(Val) => 3486 H+ + 3486 phosphate + 1743 ADP + 1743 GDP + 43 tRNA(Ala) + 54 tRNA(Arg) + 54 tRNA(Asn) + 49 tRNA(Asp) + 6 tRNA(Cys) + 25 tRNA(Gln) + 39 tRNA(Glu) + 43 tRNA(Gly) + 14 tRNA(His) + 77 tRNA(Ile) + 107 tRNA(Leu) + 65 tRNA(Lys) + 20 tRNA(Met) + 49 tRNA(Phe) + 29 tRNA(Pro) + 63 tRNA(Ser) + 41 tRNA(Thr) + 9 tRNA(Trp) + 34 tRNA(Tyr) + 50 tRNA(Val) + YPL147W_peptide  (cytoplasm)

19089. r_YPL148C_peptide_translation
   698 H2O + 349 ATP + 349 GTP + 9 Ala-tRNA(Ala) + 8 Arg-tRNA(Arg) + 6 Asn-tRNA(Asn) + 8 Asp-tRNA(Asp) + 6 Cys-tRNA(Cys) + 5 Gln-tRNA(Gln) + 11 Glu-tRNA(Glu) + 8 Gly-tRNA(Gly) + 7 His-tRNA(His) + 8 Ile-tRNA(Ile) + 20 Leu-tRNA(Leu) + 15 Lys-tRNA(Lys) + 5 Met-tRNA(Met) + 10 Phe-tRNA(Phe) + 8 Pro-tRNA(Pro) + 12 Ser-tRNA(Ser) + 8 Thr-tRNA(Thr) + Trp-tRNA(Trp) + 9 Tyr-tRNA(Tyr) + 10 Val-tRNA(Val) => 698 H+ + 698 phosphate + 349 ADP + 349 GDP + 9 tRNA(Ala) + 8 tRNA(Arg) + 6 tRNA(Asn) + 8 tRNA(Asp) + 6 tRNA(Cys) + 5 tRNA(Gln) + 11 tRNA(Glu) + 8 tRNA(Gly) + 7 tRNA(His) + 8 tRNA(Ile) + 20 tRNA(Leu) + 15 tRNA(Lys) + 5 tRNA(Met) + 10 tRNA(Phe) + 8 tRNA(Pro) + 12 tRNA(Ser) + 8 tRNA(Thr) + tRNA(Trp) + 9 tRNA(Tyr) + 10 tRNA(Val) + YPL148C_peptide  (cytoplasm)

19090. r_YPL160W_peptide_translation
   4366 H2O + 2183 ATP + 2183 GTP + 97 Ala-tRNA(Ala) + 41 Arg-tRNA(Arg) + 39 Asn-tRNA(Asn) + 64 Asp-tRNA(Asp) + 13 Cys-tRNA(Cys) + 37 Gln-tRNA(Gln) + 99 Glu-tRNA(Glu) + 60 Gly-tRNA(Gly) + 20 His-tRNA(His) + 74 Ile-tRNA(Ile) + 77 Leu-tRNA(Leu) + 100 Lys-tRNA(Lys) + 28 Met-tRNA(Met) + 59 Phe-tRNA(Phe) + 52 Pro-tRNA(Pro) + 56 Ser-tRNA(Ser) + 57 Thr-tRNA(Thr) + 13 Trp-tRNA(Trp) + 52 Tyr-tRNA(Tyr) + 53 Val-tRNA(Val) => 4366 H+ + 4366 phosphate + 2183 ADP + 2183 GDP + 97 tRNA(Ala) + 41 tRNA(Arg) + 39 tRNA(Asn) + 64 tRNA(Asp) + 13 tRNA(Cys) + 37 tRNA(Gln) + 99 tRNA(Glu) + 60 tRNA(Gly) + 20 tRNA(His) + 74 tRNA(Ile) + 77 tRNA(Leu) + 100 tRNA(Lys) + 28 tRNA(Met) + 59 tRNA(Phe) + 52 tRNA(Pro) + 56 tRNA(Ser) + 57 tRNA(Thr) + 13 tRNA(Trp) + 52 tRNA(Tyr) + 53 tRNA(Val) + YPL160W_peptide  (cytoplasm)

19091. r_YPL172C_peptide_translation
   1854 H2O + 927 ATP + 927 GTP + 38 Ala-tRNA(Ala) + 24 Arg-tRNA(Arg) + 29 Asn-tRNA(Asn) + 12 Asp-tRNA(Asp) + 7 Cys-tRNA(Cys) + 15 Gln-tRNA(Gln) + 11 Glu-tRNA(Glu) + 29 Gly-tRNA(Gly) + 12 His-tRNA(His) + 31 Ile-tRNA(Ile) + 46 Leu-tRNA(Leu) + 27 Lys-tRNA(Lys) + 16 Met-tRNA(Met) + 21 Phe-tRNA(Phe) + 24 Pro-tRNA(Pro) + 32 Ser-tRNA(Ser) + 32 Thr-tRNA(Thr) + 12 Trp-tRNA(Trp) + 21 Tyr-tRNA(Tyr) + 24 Val-tRNA(Val) => 1854 H+ + 1854 phosphate + 927 ADP + 927 GDP + 38 tRNA(Ala) + 24 tRNA(Arg) + 29 tRNA(Asn) + 12 tRNA(Asp) + 7 tRNA(Cys) + 15 tRNA(Gln) + 11 tRNA(Glu) + 29 tRNA(Gly) + 12 tRNA(His) + 31 tRNA(Ile) + 46 tRNA(Leu) + 27 tRNA(Lys) + 16 tRNA(Met) + 21 tRNA(Phe) + 24 tRNA(Pro) + 32 tRNA(Ser) + 32 tRNA(Thr) + 12 tRNA(Trp) + 21 tRNA(Tyr) + 24 tRNA(Val) + YPL172C_peptide  (cytoplasm)

19092. r_YPL175W_peptide_translation
   1814 H2O + 907 ATP + 907 GTP + 21 Ala-tRNA(Ala) + 21 Arg-tRNA(Arg) + 19 Asn-tRNA(Asn) + 26 Asp-tRNA(Asp) + 7 Cys-tRNA(Cys) + 13 Gln-tRNA(Gln) + 23 Glu-tRNA(Glu) + 23 Gly-tRNA(Gly) + 17 His-tRNA(His) + 39 Ile-tRNA(Ile) + 41 Leu-tRNA(Leu) + 26 Lys-tRNA(Lys) + 12 Met-tRNA(Met) + 23 Phe-tRNA(Phe) + 17 Pro-tRNA(Pro) + 32 Ser-tRNA(Ser) + 33 Thr-tRNA(Thr) + 6 Trp-tRNA(Trp) + 13 Tyr-tRNA(Tyr) + 41 Val-tRNA(Val) => 1814 H+ + 1814 phosphate + 907 ADP + 907 GDP + 21 tRNA(Ala) + 21 tRNA(Arg) + 19 tRNA(Asn) + 26 tRNA(Asp) + 7 tRNA(Cys) + 13 tRNA(Gln) + 23 tRNA(Glu) + 23 tRNA(Gly) + 17 tRNA(His) + 39 tRNA(Ile) + 41 tRNA(Leu) + 26 tRNA(Lys) + 12 tRNA(Met) + 23 tRNA(Phe) + 17 tRNA(Pro) + 32 tRNA(Ser) + 33 tRNA(Thr) + 6 tRNA(Trp) + 13 tRNA(Tyr) + 41 tRNA(Val) + YPL175W_peptide  (cytoplasm)

19093. r_YPL188W_peptide_translation
   1662 H2O + 831 ATP + 831 GTP + 14 Ala-tRNA(Ala) + 19 Arg-tRNA(Arg) + 25 Asn-tRNA(Asn) + 23 Asp-tRNA(Asp) + 4 Cys-tRNA(Cys) + 14 Gln-tRNA(Gln) + 17 Glu-tRNA(Glu) + 23 Gly-tRNA(Gly) + 13 His-tRNA(His) + 29 Ile-tRNA(Ile) + 40 Leu-tRNA(Leu) + 28 Lys-tRNA(Lys) + 6 Met-tRNA(Met) + 19 Phe-tRNA(Phe) + 28 Pro-tRNA(Pro) + 40 Ser-tRNA(Ser) + 29 Thr-tRNA(Thr) + 4 Trp-tRNA(Trp) + 9 Tyr-tRNA(Tyr) + 31 Val-tRNA(Val) => 1662 H+ + 1662 phosphate + 831 ADP + 831 GDP + 14 tRNA(Ala) + 19 tRNA(Arg) + 25 tRNA(Asn) + 23 tRNA(Asp) + 4 tRNA(Cys) + 14 tRNA(Gln) + 17 tRNA(Glu) + 23 tRNA(Gly) + 13 tRNA(His) + 29 tRNA(Ile) + 40 tRNA(Leu) + 28 tRNA(Lys) + 6 tRNA(Met) + 19 tRNA(Phe) + 28 tRNA(Pro) + 40 tRNA(Ser) + 29 tRNA(Thr) + 4 tRNA(Trp) + 9 tRNA(Tyr) + 31 tRNA(Val) + YPL188W_peptide  (cytoplasm)

19094. r_YPL189W_peptide_translation
   2442 H2O + 1221 ATP + 1221 GTP + 34 Ala-tRNA(Ala) + 33 Arg-tRNA(Arg) + 37 Asn-tRNA(Asn) + 18 Asp-tRNA(Asp) + 9 Cys-tRNA(Cys) + 15 Gln-tRNA(Gln) + 23 Glu-tRNA(Glu) + 26 Gly-tRNA(Gly) + 12 His-tRNA(His) + 55 Ile-tRNA(Ile) + 68 Leu-tRNA(Leu) + 33 Lys-tRNA(Lys) + 18 Met-tRNA(Met) + 55 Phe-tRNA(Phe) + 22 Pro-tRNA(Pro) + 47 Ser-tRNA(Ser) + 25 Thr-tRNA(Thr) + 18 Trp-tRNA(Trp) + 27 Tyr-tRNA(Tyr) + 35 Val-tRNA(Val) => 2442 H+ + 2442 phosphate + 1221 ADP + 1221 GDP + 34 tRNA(Ala) + 33 tRNA(Arg) + 37 tRNA(Asn) + 18 tRNA(Asp) + 9 tRNA(Cys) + 15 tRNA(Gln) + 23 tRNA(Glu) + 26 tRNA(Gly) + 12 tRNA(His) + 55 tRNA(Ile) + 68 tRNA(Leu) + 33 tRNA(Lys) + 18 tRNA(Met) + 55 tRNA(Phe) + 22 tRNA(Pro) + 47 tRNA(Ser) + 25 tRNA(Thr) + 18 tRNA(Trp) + 27 tRNA(Tyr) + 35 tRNA(Val) + YPL189W_peptide  (cytoplasm)

19095. r_YPL206C_peptide_translation
   1290 H2O + 645 ATP + 645 GTP + 19 Ala-tRNA(Ala) + 12 Arg-tRNA(Arg) + 9 Asn-tRNA(Asn) + 20 Asp-tRNA(Asp) + 6 Cys-tRNA(Cys) + 4 Gln-tRNA(Gln) + 15 Glu-tRNA(Glu) + 15 Gly-tRNA(Gly) + 10 His-tRNA(His) + 26 Ile-tRNA(Ile) + 38 Leu-tRNA(Leu) + 29 Lys-tRNA(Lys) + 11 Met-tRNA(Met) + 18 Phe-tRNA(Phe) + 9 Pro-tRNA(Pro) + 16 Ser-tRNA(Ser) + 19 Thr-tRNA(Thr) + 11 Trp-tRNA(Trp) + 9 Tyr-tRNA(Tyr) + 26 Val-tRNA(Val) => 1290 H+ + 1290 phosphate + 645 ADP + 645 GDP + 19 tRNA(Ala) + 12 tRNA(Arg) + 9 tRNA(Asn) + 20 tRNA(Asp) + 6 tRNA(Cys) + 4 tRNA(Gln) + 15 tRNA(Glu) + 15 tRNA(Gly) + 10 tRNA(His) + 26 tRNA(Ile) + 38 tRNA(Leu) + 29 tRNA(Lys) + 11 tRNA(Met) + 18 tRNA(Phe) + 9 tRNA(Pro) + 16 tRNA(Ser) + 19 tRNA(Thr) + 11 tRNA(Trp) + 9 tRNA(Tyr) + 26 tRNA(Val) + YPL206C_peptide  (cytoplasm)

19096. r_YPL212C_peptide_translation
   2182 H2O + 1091 ATP + 1091 GTP + 43 Ala-tRNA(Ala) + 27 Arg-tRNA(Arg) + 26 Asn-tRNA(Asn) + 36 Asp-tRNA(Asp) + 5 Cys-tRNA(Cys) + 20 Gln-tRNA(Gln) + 51 Glu-tRNA(Glu) + 30 Gly-tRNA(Gly) + 9 His-tRNA(His) + 36 Ile-tRNA(Ile) + 32 Leu-tRNA(Leu) + 63 Lys-tRNA(Lys) + 13 Met-tRNA(Met) + 26 Phe-tRNA(Phe) + 29 Pro-tRNA(Pro) + 33 Ser-tRNA(Ser) + 18 Thr-tRNA(Thr) + 4 Trp-tRNA(Trp) + 21 Tyr-tRNA(Tyr) + 23 Val-tRNA(Val) => 2182 H+ + 2182 phosphate + 1091 ADP + 1091 GDP + 43 tRNA(Ala) + 27 tRNA(Arg) + 26 tRNA(Asn) + 36 tRNA(Asp) + 5 tRNA(Cys) + 20 tRNA(Gln) + 51 tRNA(Glu) + 30 tRNA(Gly) + 9 tRNA(His) + 36 tRNA(Ile) + 32 tRNA(Leu) + 63 tRNA(Lys) + 13 tRNA(Met) + 26 tRNA(Phe) + 29 tRNA(Pro) + 33 tRNA(Ser) + 18 tRNA(Thr) + 4 tRNA(Trp) + 21 tRNA(Tyr) + 23 tRNA(Val) + YPL212C_peptide  (cytoplasm)

19097. r_YPL214C_peptide_translation
   2166 H2O + 1083 ATP + 1083 GTP + 42 Ala-tRNA(Ala) + 16 Arg-tRNA(Arg) + 27 Asn-tRNA(Asn) + 28 Asp-tRNA(Asp) + 15 Cys-tRNA(Cys) + 17 Gln-tRNA(Gln) + 29 Glu-tRNA(Glu) + 44 Gly-tRNA(Gly) + 7 His-tRNA(His) + 38 Ile-tRNA(Ile) + 51 Leu-tRNA(Leu) + 34 Lys-tRNA(Lys) + 13 Met-tRNA(Met) + 17 Phe-tRNA(Phe) + 25 Pro-tRNA(Pro) + 41 Ser-tRNA(Ser) + 39 Thr-tRNA(Thr) + 4 Trp-tRNA(Trp) + 12 Tyr-tRNA(Tyr) + 42 Val-tRNA(Val) => 2166 H+ + 2166 phosphate + 1083 ADP + 1083 GDP + 42 tRNA(Ala) + 16 tRNA(Arg) + 27 tRNA(Asn) + 28 tRNA(Asp) + 15 tRNA(Cys) + 17 tRNA(Gln) + 29 tRNA(Glu) + 44 tRNA(Gly) + 7 tRNA(His) + 38 tRNA(Ile) + 51 tRNA(Leu) + 34 tRNA(Lys) + 13 tRNA(Met) + 17 tRNA(Phe) + 25 tRNA(Pro) + 41 tRNA(Ser) + 39 tRNA(Thr) + 4 tRNA(Trp) + 12 tRNA(Tyr) + 42 tRNA(Val) + YPL214C_peptide  (cytoplasm)

19098. r_YPL221W_peptide_translation
   3178 H2O + 1589 ATP + 1589 GTP + 70 Ala-tRNA(Ala) + 29 Arg-tRNA(Arg) + 44 Asn-tRNA(Asn) + 33 Asp-tRNA(Asp) + 15 Cys-tRNA(Cys) + 26 Gln-tRNA(Gln) + 33 Glu-tRNA(Glu) + 37 Gly-tRNA(Gly) + 10 His-tRNA(His) + 56 Ile-tRNA(Ile) + 72 Leu-tRNA(Leu) + 42 Lys-tRNA(Lys) + 26 Met-tRNA(Met) + 50 Phe-tRNA(Phe) + 22 Pro-tRNA(Pro) + 74 Ser-tRNA(Ser) + 48 Thr-tRNA(Thr) + 14 Trp-tRNA(Trp) + 40 Tyr-tRNA(Tyr) + 53 Val-tRNA(Val) => 3178 H+ + 3178 phosphate + 1589 ADP + 1589 GDP + 70 tRNA(Ala) + 29 tRNA(Arg) + 44 tRNA(Asn) + 33 tRNA(Asp) + 15 tRNA(Cys) + 26 tRNA(Gln) + 33 tRNA(Glu) + 37 tRNA(Gly) + 10 tRNA(His) + 56 tRNA(Ile) + 72 tRNA(Leu) + 42 tRNA(Lys) + 26 tRNA(Met) + 50 tRNA(Phe) + 22 tRNA(Pro) + 74 tRNA(Ser) + 48 tRNA(Thr) + 14 tRNA(Trp) + 40 tRNA(Tyr) + 53 tRNA(Val) + YPL221W_peptide  (cytoplasm)

19099. r_YPL227C_peptide_translation
   1342 H2O + 671 ATP + 671 GTP + 21 Ala-tRNA(Ala) + 20 Arg-tRNA(Arg) + 12 Asn-tRNA(Asn) + 18 Asp-tRNA(Asp) + 5 Cys-tRNA(Cys) + 8 Gln-tRNA(Gln) + 21 Glu-tRNA(Glu) + 18 Gly-tRNA(Gly) + 8 His-tRNA(His) + 37 Ile-tRNA(Ile) + 35 Leu-tRNA(Leu) + 25 Lys-tRNA(Lys) + 9 Met-tRNA(Met) + 19 Phe-tRNA(Phe) + 9 Pro-tRNA(Pro) + 20 Ser-tRNA(Ser) + 16 Thr-tRNA(Thr) + 3 Trp-tRNA(Trp) + 13 Tyr-tRNA(Tyr) + 18 Val-tRNA(Val) => 1342 H+ + 1342 phosphate + 671 ADP + 671 GDP + 21 tRNA(Ala) + 20 tRNA(Arg) + 12 tRNA(Asn) + 18 tRNA(Asp) + 5 tRNA(Cys) + 8 tRNA(Gln) + 21 tRNA(Glu) + 18 tRNA(Gly) + 8 tRNA(His) + 37 tRNA(Ile) + 35 tRNA(Leu) + 25 tRNA(Lys) + 9 tRNA(Met) + 19 tRNA(Phe) + 9 tRNA(Pro) + 20 tRNA(Ser) + 16 tRNA(Thr) + 3 tRNA(Trp) + 13 tRNA(Tyr) + 18 tRNA(Val) + YPL227C_peptide  (cytoplasm)

19100. r_YPL231W_peptide_translation
   7554 H2O + 3777 ATP + 3777 GTP + 182 Ala-tRNA(Ala) + 66 Arg-tRNA(Arg) + 74 Asn-tRNA(Asn) + 95 Asp-tRNA(Asp) + 10 Cys-tRNA(Cys) + 73 Gln-tRNA(Gln) + 163 Glu-tRNA(Glu) + 139 Gly-tRNA(Gly) + 30 His-tRNA(His) + 114 Ile-tRNA(Ile) + 157 Leu-tRNA(Leu) + 143 Lys-tRNA(Lys) + 45 Met-tRNA(Met) + 68 Phe-tRNA(Phe) + 80 Pro-tRNA(Pro) + 139 Ser-tRNA(Ser) + 107 Thr-tRNA(Thr) + 19 Trp-tRNA(Trp) + 56 Tyr-tRNA(Tyr) + 128 Val-tRNA(Val) => 7554 H+ + 7554 phosphate + 3777 ADP + 3777 GDP + 182 tRNA(Ala) + 66 tRNA(Arg) + 74 tRNA(Asn) + 95 tRNA(Asp) + 10 tRNA(Cys) + 73 tRNA(Gln) + 163 tRNA(Glu) + 139 tRNA(Gly) + 30 tRNA(His) + 114 tRNA(Ile) + 157 tRNA(Leu) + 143 tRNA(Lys) + 45 tRNA(Met) + 68 tRNA(Phe) + 80 tRNA(Pro) + 139 tRNA(Ser) + 107 tRNA(Thr) + 19 tRNA(Trp) + 56 tRNA(Tyr) + 128 tRNA(Val) + YPL231W_peptide  (cytoplasm)

19101. r_YPL234C_peptide_translation
   662 H2O + 331 ATP + 331 GTP + 17 Ala-tRNA(Ala) + 3 Arg-tRNA(Arg) + 4 Asn-tRNA(Asn) + 2 Asp-tRNA(Asp) + 5 Cys-tRNA(Cys) + 2 Gln-tRNA(Gln) + 4 Glu-tRNA(Glu) + 22 Gly-tRNA(Gly) + 2 His-tRNA(His) + 16 Ile-tRNA(Ile) + 21 Leu-tRNA(Leu) + 4 Lys-tRNA(Lys) + 9 Met-tRNA(Met) + 9 Phe-tRNA(Phe) + 6 Pro-tRNA(Pro) + 12 Ser-tRNA(Ser) + 6 Thr-tRNA(Thr) + 7 Tyr-tRNA(Tyr) + 14 Val-tRNA(Val) => 662 H+ + 662 phosphate + 331 ADP + 331 GDP + 17 tRNA(Ala) + 3 tRNA(Arg) + 4 tRNA(Asn) + 2 tRNA(Asp) + 5 tRNA(Cys) + 2 tRNA(Gln) + 4 tRNA(Glu) + 22 tRNA(Gly) + 2 tRNA(His) + 16 tRNA(Ile) + 21 tRNA(Leu) + 4 tRNA(Lys) + 9 tRNA(Met) + 9 tRNA(Phe) + 6 tRNA(Pro) + 12 tRNA(Ser) + 6 tRNA(Thr) + 7 tRNA(Tyr) + 14 tRNA(Val) + YPL234C_peptide  (cytoplasm)

19102. r_YPL244C_peptide_translation
   1362 H2O + 681 ATP + 681 GTP + 21 Ala-tRNA(Ala) + 6 Arg-tRNA(Arg) + 14 Asn-tRNA(Asn) + 9 Asp-tRNA(Asp) + 5 Cys-tRNA(Cys) + 15 Gln-tRNA(Gln) + 6 Glu-tRNA(Glu) + 23 Gly-tRNA(Gly) + 4 His-tRNA(His) + 25 Ile-tRNA(Ile) + 44 Leu-tRNA(Leu) + 29 Lys-tRNA(Lys) + 18 Met-tRNA(Met) + 20 Phe-tRNA(Phe) + 10 Pro-tRNA(Pro) + 25 Ser-tRNA(Ser) + 22 Thr-tRNA(Thr) + 9 Trp-tRNA(Trp) + 11 Tyr-tRNA(Tyr) + 24 Val-tRNA(Val) => 1362 H+ + 1362 phosphate + 681 ADP + 681 GDP + 21 tRNA(Ala) + 6 tRNA(Arg) + 14 tRNA(Asn) + 9 tRNA(Asp) + 5 tRNA(Cys) + 15 tRNA(Gln) + 6 tRNA(Glu) + 23 tRNA(Gly) + 4 tRNA(His) + 25 tRNA(Ile) + 44 tRNA(Leu) + 29 tRNA(Lys) + 18 tRNA(Met) + 20 tRNA(Phe) + 10 tRNA(Pro) + 25 tRNA(Ser) + 22 tRNA(Thr) + 9 tRNA(Trp) + 11 tRNA(Tyr) + 24 tRNA(Val) + YPL244C_peptide  (cytoplasm)

19103. r_YPL252C_peptide_translation
   694 H2O + 347 ATP + 347 GTP + 10 Ala-tRNA(Ala) + 8 Arg-tRNA(Arg) + 8 Asn-tRNA(Asn) + 13 Asp-tRNA(Asp) + 6 Cys-tRNA(Cys) + 4 Gln-tRNA(Gln) + 10 Glu-tRNA(Glu) + 12 Gly-tRNA(Gly) + 6 His-tRNA(His) + 11 Ile-tRNA(Ile) + 18 Leu-tRNA(Leu) + 9 Lys-tRNA(Lys) + 6 Met-tRNA(Met) + 5 Phe-tRNA(Phe) + 8 Pro-tRNA(Pro) + 12 Ser-tRNA(Ser) + 17 Thr-tRNA(Thr) + 4 Tyr-tRNA(Tyr) + 6 Val-tRNA(Val) => 694 H+ + 694 phosphate + 347 ADP + 347 GDP + 10 tRNA(Ala) + 8 tRNA(Arg) + 8 tRNA(Asn) + 13 tRNA(Asp) + 6 tRNA(Cys) + 4 tRNA(Gln) + 10 tRNA(Glu) + 12 tRNA(Gly) + 6 tRNA(His) + 11 tRNA(Ile) + 18 tRNA(Leu) + 9 tRNA(Lys) + 6 tRNA(Met) + 5 tRNA(Phe) + 8 tRNA(Pro) + 12 tRNA(Ser) + 17 tRNA(Thr) + 4 tRNA(Tyr) + 6 tRNA(Val) + YPL252C_peptide  (cytoplasm)

19104. r_YPL258C_peptide_translation
   2210 H2O + 1105 ATP + 1105 GTP + 43 Ala-tRNA(Ala) + 18 Arg-tRNA(Arg) + 27 Asn-tRNA(Asn) + 27 Asp-tRNA(Asp) + 17 Cys-tRNA(Cys) + 13 Gln-tRNA(Gln) + 43 Glu-tRNA(Glu) + 32 Gly-tRNA(Gly) + 14 His-tRNA(His) + 38 Ile-tRNA(Ile) + 53 Leu-tRNA(Leu) + 39 Lys-tRNA(Lys) + 8 Met-tRNA(Met) + 15 Phe-tRNA(Phe) + 27 Pro-tRNA(Pro) + 31 Ser-tRNA(Ser) + 35 Thr-tRNA(Thr) + 6 Trp-tRNA(Trp) + 25 Tyr-tRNA(Tyr) + 41 Val-tRNA(Val) => 2210 H+ + 2210 phosphate + 1105 ADP + 1105 GDP + 43 tRNA(Ala) + 18 tRNA(Arg) + 27 tRNA(Asn) + 27 tRNA(Asp) + 17 tRNA(Cys) + 13 tRNA(Gln) + 43 tRNA(Glu) + 32 tRNA(Gly) + 14 tRNA(His) + 38 tRNA(Ile) + 53 tRNA(Leu) + 39 tRNA(Lys) + 8 tRNA(Met) + 15 tRNA(Phe) + 27 tRNA(Pro) + 31 tRNA(Ser) + 35 tRNA(Thr) + 6 tRNA(Trp) + 25 tRNA(Tyr) + 41 tRNA(Val) + YPL258C_peptide  (cytoplasm)

19105. r_YPL262W_peptide_translation
   1958 H2O + 979 ATP + 979 GTP + 44 Ala-tRNA(Ala) + 15 Arg-tRNA(Arg) + 31 Asn-tRNA(Asn) + 15 Asp-tRNA(Asp) + 8 Cys-tRNA(Cys) + 26 Gln-tRNA(Gln) + 31 Glu-tRNA(Glu) + 37 Gly-tRNA(Gly) + 15 His-tRNA(His) + 30 Ile-tRNA(Ile) + 45 Leu-tRNA(Leu) + 35 Lys-tRNA(Lys) + 12 Met-tRNA(Met) + 22 Phe-tRNA(Phe) + 21 Pro-tRNA(Pro) + 34 Ser-tRNA(Ser) + 28 Thr-tRNA(Thr) + 2 Trp-tRNA(Trp) + 7 Tyr-tRNA(Tyr) + 31 Val-tRNA(Val) => 1958 H+ + 1958 phosphate + 979 ADP + 979 GDP + 44 tRNA(Ala) + 15 tRNA(Arg) + 31 tRNA(Asn) + 15 tRNA(Asp) + 8 tRNA(Cys) + 26 tRNA(Gln) + 31 tRNA(Glu) + 37 tRNA(Gly) + 15 tRNA(His) + 30 tRNA(Ile) + 45 tRNA(Leu) + 35 tRNA(Lys) + 12 tRNA(Met) + 22 tRNA(Phe) + 21 tRNA(Pro) + 34 tRNA(Ser) + 28 tRNA(Thr) + 2 tRNA(Trp) + 7 tRNA(Tyr) + 31 tRNA(Val) + YPL262W_peptide  (cytoplasm)